1,3-propanediol biosynthesis (engineered) in an organism or community that the file does not name
Subsystem of SRR22360821_bin.11 (ParkinsonLab/Chicken_microbiome), a genome-scale metabolic model of an organism or community that the file does not name. It holds 20 reactions and 4 genes.

1. ATP:D-fructose-6-phosphate 1-phosphotransferase, EC 2.7.1.11
   ATP + D-fructose-6-phosphate -> H+ + ADP + D-fructose-1,6-bisphosphate  (cytosol)
   Genes: k141_53926_1650_859 or k141_89040_3769_4836

2. D-fructose-1,6-bisphosphate D-glyceraldehyde-3-phosphate-lyase (glycerone-phosphate-forming), EC 4.1.2.13, 4.1.2.7
   D-fructose-1,6-bisphosphate <-> Glyceraldehyde3-phosphate + Glycerone-phosphate  (cytosol)
   Genes: k141_33359_1_771

3. Sedoheptulose 1,7-bisphosphate D-glyceraldehyde-3-phosphate-lyase, EC 4.1.2.13, 4.1.2.7
   Sedoheptulose 1,7-bisphosphate <-> Glycerone-phosphate + D-Erythrose4-phosphate  (cytosol)
   Genes: k141_33359_1_771

4. D-Fructose 1-phosphate D-glyceraldehyde-3-phosphate-lyase, EC 4.1.2.13, 4.1.2.7
   D-fructose-1-phosphate <-> D-Glyceraldehyde + Glycerone-phosphate  (cytosol)
   Genes: k141_33359_1_771

5. beta-D-fructose-1,6-bisphosphate D-glyceraldehyde-3-phosphate-lyase (glycerone-phosphate-forming), EC 4.1.2.13, 4.1.2.7
   1,6-di-O-phosphonato-beta-D-fructofuranose <-> Glyceraldehyde3-phosphate + Glycerone-phosphate  (cytosol)
   Genes: k141_33359_1_771

6. CTP:D-fructose-6-phosphate 1-phosphotransferase, EC 2.7.1.11
   CTP + D-fructose-6-phosphate -> H+ + CDP + D-fructose-1,6-bisphosphate  (cytosol)
   Genes: k141_53926_1650_859 or k141_89040_3769_4836

7. UTP:D-fructose-6-phosphate 1-phosphotransferase, EC 2.7.1.11
   UTP + D-fructose-6-phosphate -> H+ + UDP + D-fructose-1,6-bisphosphate  (cytosol)
   Genes: k141_53926_1650_859 or k141_89040_3769_4836

8. ITP:D-fructose-6-phosphate 1-phosphotransferase, EC 2.7.1.11
   ITP + D-fructose-6-phosphate -> H+ + IDP + D-fructose-1,6-bisphosphate  (cytosol)
   Genes: k141_53926_1650_859 or k141_89040_3769_4836

9. ATP:Sedoheptulose 7-phosphate 1-phosphotransferase, EC 2.7.1.11
   ATP + Sedoheptulose7-phosphate -> H+ + ADP + Sedoheptulose 1,7-bisphosphate  (cytosol)
   Genes: k141_53926_1650_859 or k141_89040_3769_4836

10. CTP:Sedoheptulose 7-phosphate 1-phosphotransferase, EC 2.7.1.11
   CTP + Sedoheptulose7-phosphate -> H+ + CDP + Sedoheptulose 1,7-bisphosphate  (cytosol)
   Genes: k141_53926_1650_859 or k141_89040_3769_4836

11. UTP:Sedoheptulose 7-phosphate 1-phosphotransferase, EC 2.7.1.11
   UTP + Sedoheptulose7-phosphate -> H+ + UDP + Sedoheptulose 1,7-bisphosphate  (cytosol)
   Genes: k141_53926_1650_859 or k141_89040_3769_4836

12. ITP:Sedoheptulose 7-phosphate 1-phosphotransferase, EC 2.7.1.11
   ITP + Sedoheptulose7-phosphate -> H+ + IDP + Sedoheptulose 1,7-bisphosphate  (cytosol)
   Genes: k141_53926_1650_859 or k141_89040_3769_4836

13. ATP:D-tagatose-6-phosphate 1-phosphotransferase, EC 2.7.1.11
   ATP + D-Tagatose 6-phosphate -> H+ + ADP + D-Tagatose 1,6-biphosphate  (cytosol)
   Genes: k141_12980_2634_1753 or k141_53926_1650_859 or k141_89040_3769_4836

14. CTP:D-Tagatose 6-phosphate 1-phosphotransferase, EC 2.7.1.11
   CTP + D-Tagatose 6-phosphate -> H+ + CDP + D-Tagatose 1,6-biphosphate  (cytosol)
   Genes: k141_53926_1650_859 or k141_89040_3769_4836

15. UTP:D-Tagatose 6-phosphate 1-phosphotransferase, EC 2.7.1.11
   UTP + D-Tagatose 6-phosphate -> H+ + UDP + D-Tagatose 1,6-biphosphate  (cytosol)
   Genes: k141_53926_1650_859 or k141_89040_3769_4836

16. ITP:D-Tagatose 6-phosphate 1-phosphotransferase, EC 2.7.1.11
   ITP + D-Tagatose 6-phosphate -> H+ + IDP + D-Tagatose 1,6-biphosphate  (cytosol)
   Genes: k141_53926_1650_859 or k141_89040_3769_4836

17. CTP:D-fructose-6-phosphate 1-phosphotransferase, EC 2.7.1.11
   CTP + 6-O-phosphonato-beta-D-fructofuranose -> H+ + CDP + 1,6-di-O-phosphonato-beta-D-fructofuranose  (cytosol)
   Genes: k141_53926_1650_859 or k141_89040_3769_4836

18. UTP:D-fructose-6-phosphate 1-phosphotransferase, EC 2.7.1.11
   UTP + 6-O-phosphonato-beta-D-fructofuranose -> H+ + UDP + 1,6-di-O-phosphonato-beta-D-fructofuranose  (cytosol)
   Genes: k141_53926_1650_859 or k141_89040_3769_4836

19. ITP:D-fructose-6-phosphate 1-phosphotransferase, EC 2.7.1.11
   ITP + 6-O-phosphonato-beta-D-fructofuranose -> H+ + IDP + 1,6-di-O-phosphonato-beta-D-fructofuranose  (cytosol)
   Genes: k141_53926_1650_859 or k141_89040_3769_4836

20. ATP:D-fructose-6-phosphate 1-phosphotransferase, EC 2.7.1.11
   ATP + 6-O-phosphonato-beta-D-fructofuranose -> H+ + ADP + 1,6-di-O-phosphonato-beta-D-fructofuranose  (cytosol)
   Genes: k141_53926_1650_859 or k141_89040_3769_4836

Genes: k141_53926_1650_859, k141_89040_3769_4836, k141_33359_1_771, k141_12980_2634_1753